# Amino sugar and nucleotide sugar metabolism - Burkholderia pseudomallei BPC006
KEGG pathway bpq00520
Organism: Burkholderia pseudomallei BPC006 (Prokaryotes > Bacteria > Betaproteobacteria > Burkholderia)
Derived from the reference map by orthology, which does not show that the pathway is active here.
Only part of this genome's gene assignments is listed here.
Class: Metabolism > Glycan biosynthesis and metabolism

UDP-GlcNAc biosynthesis, prokaryotes, Fru-6P => UDP-GlcNAc (module M00909, complete in this genome):
Step 1: D-Fructose 6-phosphate => D-Glucosamine 6-phosphate. L-Glutamine + D-Fructose 6-phosphate <=> L-Glutamate + D-Glucosamine 6-phosphate (R00768, EC 2.6.1.16). Catalysed by glutamine---fructose-6-phosphate transaminase (isomerizing): BPC006_I0318, BPC006_I0542, BPC006_I1503, BPC006_II2703.
Step 2: D-Glucosamine 6-phosphate <=> alpha-D-Glucosamine 1-phosphate. Reaction R02060.
Step 3: alpha-D-Glucosamine 1-phosphate => N-Acetyl-alpha-D-glucosamine 1-phosphate. Acetyl-CoA + alpha-D-Glucosamine 1-phosphate <=> CoA + N-Acetyl-alpha-D-glucosamine 1-phosphate (R05332, EC 2.3.1.157). Catalysed by bifunctional UDP-N-acetylglucosamine pyrophosphorylase / glucosamine-1-phosphate N-acetyltransferase: BPC006_I0320.
Step 4: N-Acetyl-alpha-D-glucosamine 1-phosphate => UDP-N-acetyl-alpha-D-glucosamine. UTP + N-Acetyl-alpha-D-glucosamine 1-phosphate <=> Diphosphate + UDP-N-acetyl-alpha-D-glucosamine (R00416, EC 2.7.7.23). Catalysed by bifunctional UDP-N-acetylglucosamine pyrophosphorylase / glucosamine-1-phosphate N-acetyltransferase: BPC006_I0320.

GDP-Man biosynthesis, Fru-6P => GDP-Man (module M01000, complete in this genome):
Step 1: D-Fructose 6-phosphate <=> D-Mannose 6-phosphate. D-Mannose 6-phosphate <=> D-Fructose 6-phosphate (R00772, EC 5.3.1.8). Catalysed by mannose-1-phosphate guanylyltransferase / mannose-6-phosphate isomerase: BPC006_I0632, BPC006_I3341, BPC006_II2450.
Step 2: D-Mannose 6-phosphate <=> D-Mannose 1-phosphate (R01818, EC 5.4.2.8). Catalysed by phosphomannomutase / phosphoglucomutase: BPC006_I3163.
Step 3: D-Mannose 1-phosphate <=> GDP-mannose. GTP + D-Mannose 1-phosphate <=> Diphosphate + GDP-mannose (R00885, EC 2.7.7.13). Catalysed by mannose-1-phosphate guanylyltransferase / mannose-6-phosphate isomerase: BPC006_I0632, BPC006_I3341, BPC006_II2450.

Further reactions:
* N-Acetylmuramic acid alpha-1-phosphate => UDP-N-acetylmuramate. N-Acetylmuramic acid alpha-1-phosphate + UTP <=> UDP-N-acetylmuramate + Diphosphate (R11025, EC 2.7.7.99). Catalysed by N-acetyl-alpha-D-muramate 1-phosphate uridylyltransferase: BPC006_I0690.
* alpha-D-Glucose 6-phosphate <=> D-Glucose 1-phosphate. D-Glucose 1-phosphate <=> alpha-D-Glucose 6-phosphate (R00959, EC 5.4.2.2). Catalysed by phosphomannomutase / phosphoglucomutase: BPC006_I3163.
* UDP-glucuronate => UDP-D-xylose. UDP-glucuronate <=> UDP-D-xylose + CO2 (R01384, EC 4.1.1.35). Catalysed by UDP-glucuronate decarboxylase: BPC006_II2979.
* UDP-N-acetyl-alpha-D-glucosamine <=> UDP-N-acetyl-D-mannosamine (R00420, EC 5.1.3.14). Catalysed by UDP-N-acetylglucosamine 2-epimerase (non-hydrolysing): BPC006_II2712.
* N-Acetyl-D-glucosamine 6-phosphate => D-Glucosamine 6-phosphate. N-Acetyl-D-glucosamine 6-phosphate + H2O <=> D-Glucosamine 6-phosphate + Acetate (R02059, EC 3.5.1.25). Catalysed by N-acetylglucosamine-6-phosphate deacetylase: BPC006_I0541.
* N-Acetyl-D-glucosamine => N-Acetyl-D-glucosamine 6-phosphate. Protein N(pi)-phospho-L-histidine + N-Acetyl-D-glucosamine <=> Protein histidine + N-Acetyl-D-glucosamine 6-phosphate (R05199, EC 2.7.1.193). Catalysed by N-acetylglucosamine PTS system EIICBA or EIICB component: BPC006_I0545.
* Chitobiose => N-Acetyl-D-glucosamine. Chitobiose + H2O <=> 2 N-Acetyl-D-glucosamine (R00022, EC 3.2.1.52). Catalysed by beta-N-acetylhexosaminidase: BPC006_I2873; hexosaminidase: BPC006_I0547.
* alpha-D-Glucose 6-phosphate <=> beta-D-Fructose 6-phosphate (R02740, EC 5.3.1.9). Catalysed by glucose-6-phosphate isomerase: BPC006_I2390.
* alpha-D-Glucose 6-phosphate <=> D-Fructose 6-phosphate (R13199, EC 5.3.1.9). Catalysed by glucose-6-phosphate isomerase: BPC006_I2390.
* D-Mannose => D-Mannose 6-phosphate. Protein N(pi)-phospho-L-histidine + D-Mannose <=> Protein histidine + D-Mannose 6-phosphate (R02630, EC 2.7.1.191). Catalysed by mannose PTS system EIIA component: BPC006_I0476.
* D-Fructose => D-Fructose 6-phosphate. ATP + D-Fructose <=> ADP + D-Fructose 6-phosphate (R00760, EC 2.7.1.4). Catalysed by fructokinase: BPC006_I0330, BPC006_I0863.

Modules complete in this genome:
* UDP-Glc biosynthesis, Glc => UDP-Glc (M00549)
* UDP-GlcNAc biosynthesis, prokaryotes, Fru-6P => UDP-GlcNAc (M00909)
* UDP-MurNAc biosynthesis, Fru-6P => UDP-MurNAc (M00995)
* UDP-MurNAc biosynthesis, anhMurNAc => UDP-MurNAc (M00996)
* GDP-Man biosynthesis, Fru-6P => GDP-Man (M01000)
